One subsystem of The Consensus Genome-Scale Metabolic Model of Yeast (hongzhonglu/digital_cell_course), a genome-scale metabolic model of Saccharomyces cerevisiae S288C: 112 reactions and 26 genes.

reaction | equation | compartment | EC | gene rule | PMID
3-hexaprenyl-4,5-dihydroxybenzoate transport | 3-hexaprenyl-4,5-dihydroxybenzoic acid [cytoplasm] <-> 3-hexaprenyl-4,5-dihydroxybenzoic acid [mitochondrion] | several | - | - | 11583838
ADP/ATP transporter | ADP [cytoplasm] + ATP [mitochondrion] <-> ADP [mitochondrion] + ATP [cytoplasm] | several | - | PET9 or AAC3 or AAC1 | 22672422, 7003152, 14998997
aspartate-glutamate transporter | L-aspartate [mitochondrion] + L-glutamate [cytoplasm] -> L-aspartate [cytoplasm] + L-glutamate [mitochondrion] | several | - | AGC1 | 14622413
coenzyme A transport | CoA [cytoplasm] -> CoA [mitochondrion] | several | - | LEU5 | 11158296
CTP transport | CMP [mitochondrion] + CTP [cytoplasm] + H+ [cytoplasm] -> CMP [cytoplasm] + CTP [mitochondrion] + H+ [mitochondrion] | several | - | RIM2 | 16844075
CTP/CMP antiport | CMP [mitochondrion] + CTP [cytoplasm] + 2 H+ [cytoplasm] -> CMP [cytoplasm] + CTP [mitochondrion] + 2 H+ [mitochondrion] | several | - | RIM2 | 16194150
D-lactate transport | (R)-lactate [cytoplasm] + H+ [cytoplasm] -> (R)-lactate [mitochondrion] + H+ [mitochondrion] | several | - | - | 14871487
D-lactate/pyruvate antiport | (R)-lactate [cytoplasm] + pyruvate [mitochondrion] <-> (R)-lactate [mitochondrion] + pyruvate [cytoplasm] | several | - | - | 14871487
fadH2 transport | FADH2 [mitochondrion] -> FADH2 [cytoplasm] | several | - | FLX1 | 8631763
iron (II) transport | iron(2+) [cytoplasm] -> iron(2+) [mitochondrion] | several | - | MRS3 or MRS4 | 9660806
isopentenyl diphosphate transport | isopentenyl diphosphate [cytoplasm] <-> isopentenyl diphosphate [mitochondrion] | several | - | - | 11583838
L-glutamate transport | L-glutamate [cytoplasm] -> L-glutamate [mitochondrion] | several | - | AGC1 | 14622413
malate transport | (S)-malate [cytoplasm] + phosphate [mitochondrion] -> (S)-malate [mitochondrion] + phosphate [cytoplasm] | several | - | DIC1 | -
NAD transport | NAD [cytoplasm] -> NAD [mitochondrion] | several | - | YEA6 or YIA6 | 16291748, 9169870
ornithine transport | H+ [cytoplasm] + ornithine [mitochondrion] -> H+ [mitochondrion] + ornithine [cytoplasm] | several | - | ORT1 | 10428783
pentaprenyl diphosphate transport | pentaprenyl diphosphate [cytoplasm] <-> pentaprenyl diphosphate [mitochondrion] | several | - | - | 11583838
phosphate transport | H+ [cytoplasm] + phosphate [cytoplasm] -> H+ [mitochondrion] + phosphate [mitochondrion] | several | - | PIC2 or MIR1 | -
S-adenosyl-L-methionine transport | S-adenosyl-L-methionine [cytoplasm] <-> S-adenosyl-L-methionine [mitochondrion] | several | - | PET8 | 14609944
succinate transport | phosphate [mitochondrion] + succinate [cytoplasm] -> phosphate [cytoplasm] + succinate [mitochondrion] | several | - | DIC1 | -
succinate-fumarate transport | fumarate [mitochondrion] + succinate [cytoplasm] -> fumarate [cytoplasm] + succinate [mitochondrion] | several | - | SFC1 | 9395087
UTP transport | FMN [mitochondrion] + H+ [cytoplasm] + UMP [mitochondrion] + UTP [cytoplasm] -> FMN [cytoplasm] + H+ [mitochondrion] + UMP [cytoplasm] + UTP [mitochondrion] | several | - | RIM2 | 16844075
UTP/UMP antiport | 2 H+ [cytoplasm] + UMP [mitochondrion] + UTP [cytoplasm] -> 2 H+ [mitochondrion] + UMP [cytoplasm] + UTP [mitochondrion] | several | - | RIM2 | 16194150
2-dehydro-3-deoxy-D-arabino-heptonate7-phohsphate transport | 7-phospho-2-dehydro-3-deoxy-D-arabino-heptonic acid [cytoplasm] <-> 7-phospho-2-dehydro-3-deoxy-D-arabino-heptonic acid [mitochondrion] | several | - | - | -
2-dehydropantoate transport | 2-dehydropantoate [cytoplasm] <-> 2-dehydropantoate [mitochondrion] | several | - | - | -
2-isopropylmalate transport | 2-isopropylmalate [cytoplasm] <-> 2-isopropylmalate [mitochondrion] | several | - | OAC1 | -
2-methyl-1-butanol transport | 2-methylbutanol [cytoplasm] <-> 2-methylbutanol [mitochondrion] | several | - | - | -
2-methylbutanal transport | 2-methylbutanal [cytoplasm] <-> 2-methylbutanal [mitochondrion] | several | - | - | -
2-methylpropanal transport | isobutyraldehyde [cytoplasm] <-> isobutyraldehyde [mitochondrion] | several | - | - | -
2-oxobutanoate transporter | 2-oxobutanoate [cytoplasm] <-> 2-oxobutanoate [mitochondrion] | several | - | AQR1 or JEN1 | -
2-phenylethanol transport | 2-phenylethanol [mitochondrion] <-> 2-phenylethanol [cytoplasm] | several | - | - | -
3-carboxy-4-methyl-2-oxopentanoate transport | (2S)-2-isopropyl-3-oxosuccinate [cytoplasm] <-> (2S)-2-isopropyl-3-oxosuccinate [mitochondrion] | several | - | - | -
3-methyl-2-oxopentanoate transport | (S)-3-methyl-2-oxopentanoate [cytoplasm] <-> (S)-3-methyl-2-oxopentanoate [mitochondrion] | several | - | - | -
3-methylbutanal transport | 3-methylbutanal [cytoplasm] <-> 3-methylbutanal [mitochondrion] | several | - | - | -
3-octaprenyl-4-hydroxybenzoate transport | 3-hexaprenyl-4-hydroxybenzoic acid [cytoplasm] <-> 3-hexaprenyl-4-hydroxybenzoic acid [mitochondrion] | several | - | - | -
4-aminobenzoate transport | 4-aminobenzoate [cytoplasm] <-> 4-aminobenzoate [mitochondrion] | several | - | - | -
4-aminobutanal transport | 4-aminobutanal [cytoplasm] <-> 4-aminobutanal [mitochondrion] | several | - | - | -
4-aminobutyrate transport | gamma-aminobutyrate [cytoplasm] <-> gamma-aminobutyrate [mitochondrion] | several | - | - | -
4-hydroxy-2-oxoglutarate transport | 4-hydroxy-2-oxoglutarate [cytoplasm] <-> 4-hydroxy-2-oxoglutarate [mitochondrion] | several | - | - | -
4-hydroxybenzoate transport | 4-hydroxybenzoate [cytoplasm] <-> 4-hydroxybenzoate [mitochondrion] | several | - | - | -
5-aminolevulinate transport | 5-aminolevulinate [cytoplasm] <-> 5-aminolevulinate [mitochondrion] | several | - | - | -
acetaldehyde transport | acetaldehyde [mitochondrion] <-> acetaldehyde [cytoplasm] | several | - | - | -
adenine transport | adenine [cytoplasm] <-> adenine [mitochondrion] | several | - | - | -
asparagine transport | L-asparagine [cytoplasm] -> L-asparagine [mitochondrion] | several | - | GNP1 | -
CO2 transport | CO2 [cytoplasm] <-> CO2 [mitochondrion] | several | - | - | -
D-erythrose 4-phosphate transport | D-erythrose 4-phosphate [cytoplasm] <-> D-erythrose 4-phosphate [mitochondrion] | several | - | - | -
dhnpt transport | 7,8-dihydroneopterin [cytoplasm] <-> 7,8-dihydroneopterin [mitochondrion] | several | - | - | -
dihydrofolate transport | dihydrofolic acid [cytoplasm] <-> dihydrofolic acid [mitochondrion] | several | - | - | -
dihydropteroate transport | 7,8-dihydropteroate [cytoplasm] <-> 7,8-dihydropteroate [mitochondrion] | several | - | - | -
dihydroxyacetone phosphate transport | dihydroxyacetone phosphate [mitochondrion] <-> dihydroxyacetone phosphate [cytoplasm] | several | - | - | 22672422
ethanol transport, mitochondrial | ethanol [cytoplasm] <-> ethanol [mitochondrion] | several | - | - | -
farnesyl diphosphate transport | farnesyl diphosphate [cytoplasm] <-> farnesyl diphosphate [mitochondrion] | several | - | - | -
formate transport | formate [mitochondrion] -> formate [cytoplasm] | several | - | - | -
glycerol-3-phosphate shuttle | glycerol 3-phosphate [cytoplasm] <-> glycerol 3-phosphate [mitochondrion] | several | - | - | 22672422
glycine transport | L-glycine [cytoplasm] <-> L-glycine [mitochondrion] | several | - | YMC1 | -
glycoaldehyde transport | glycolaldehyde [cytoplasm] <-> glycolaldehyde [mitochondrion] | several | - | - | -
guanine transport | guanine [cytoplasm] <-> guanine [mitochondrion] | several | - | - | -
guanosine transport | guanosine [cytoplasm] -> guanosine [mitochondrion] | several | - | - | -
hydroxymethylglutaryl-CoA transport | 3-hydroxy-3-methylglutaryl-CoA [cytoplasm] <-> 3-hydroxy-3-methylglutaryl-CoA [mitochondrion] | several | - | - | -
indole-3-acetaldehyde transport | indol-3-ylacetaldehyde [cytoplasm] <-> indol-3-ylacetaldehyde [mitochondrion] | several | - | - | -
indole-3-acetate transport | indole-3-acetate [cytoplasm] <-> indole-3-acetate [mitochondrion] | several | - | - | -
isoamyl alcohol transport | isoamylol [cytoplasm] <-> isoamylol [mitochondrion] | several | - | - | -
isobutyl alcohol transport | isobutanol [cytoplasm] <-> isobutanol [mitochondrion] | several | - | - | -
L-alanine transport | L-alanine [mitochondrion] -> L-alanine [cytoplasm] | several | - | - | -
L-erythro-4-hydroxyglutamate transport | erythro-4-hydroxy-L-glutamic acid [cytoplasm] <-> erythro-4-hydroxy-L-glutamic acid [mitochondrion] | several | - | - | -
L-isoleucine transport | L-isoleucine [mitochondrion] -> L-isoleucine [cytoplasm] | several | - | - | -
L-proline transport | L-proline [cytoplasm] <-> L-proline [mitochondrion] | several | - | - | -
methionine transport | L-methionine [mitochondrion] -> L-methionine [cytoplasm] | several | - | GNP1 | -
NH3 transport | ammonium [cytoplasm] <-> ammonium [mitochondrion] | several | - | - | -
O2 transport | oxygen [cytoplasm] <-> oxygen [mitochondrion] | several | - | - | -
panthetheine 4'-phosphate transport | pantetheine 4'-phosphate [cytoplasm] <-> pantetheine 4'-phosphate [mitochondrion] | several | - | - | -
phenylacetaldehyde transport | phenylacetaldehyde [cytoplasm] <-> phenylacetaldehyde [mitochondrion] | several | - | - | -
phenylalanine transport | L-phenylalanine [cytoplasm] -> L-phenylalanine [mitochondrion] | several | - | - | -
protoporphyrinogen IX transport | protoporphyrinogen [cytoplasm] <-> protoporphyrinogen [mitochondrion] | several | - | - | -
PRPP transport | PRPP [cytoplasm] <-> PRPP [mitochondrion] | several | - | - | -
pyrophosphate transport | diphosphate [cytoplasm] <-> diphosphate [mitochondrion] | several | - | - | -
quinolinate transport | quinolinate [cytoplasm] <-> quinolinate [mitochondrion] | several | - | - | -
riboflavin transport | riboflavin [cytoplasm] -> riboflavin [mitochondrion] | several | - | - | -
S-adenosyl-L-homocysteine transport | S-adenosyl-L-homocysteine [cytoplasm] <-> S-adenosyl-L-homocysteine [mitochondrion] | several | - | - | -
serine transport | L-serine [cytoplasm] <-> L-serine [mitochondrion] | several | - | GNP1 | -
threonine transport | L-threonine [cytoplasm] -> L-threonine [mitochondrion] | several | - | GNP1 | -
tryptophan transport | L-tryptophan [cytoplasm] -> L-tryptophan [mitochondrion] | several | - | - | -
tryptophol transport | tryptophol [cytoplasm] <-> tryptophol [mitochondrion] | several | - | - | -
tyrosine transport | L-tyrosine [cytoplasm] -> L-tyrosine [mitochondrion] | several | - | - | -
valine transport | L-valine [cytoplasm] <-> L-valine [mitochondrion] | several | - | - | -
water diffusion | H2O [cytoplasm] <-> H2O [mitochondrion] | several | - | - | -
proton leak | H+ [cytoplasm] -> H+ [mitochondrion] | several | - | - | 22672422
heme a transport | heme a [mitochondrion] <-> heme a [cytoplasm] | several | - | - | -
N-acetyl-L-glutamate transport | N-acetyl-L-glutamate [cytoplasm] <-> N-acetyl-L-glutamate [mitochondrion] | several | - | - | -
nicotinate transport | H+ [cytoplasm] + nicotinate [cytoplasm] <-> H+ [mitochondrion] + nicotinate [mitochondrion] | several | - | - | -
propionyl-CoA transport | ATP [cytoplasm] + H2O [cytoplasm] + propionyl-CoA [cytoplasm] -> ADP [mitochondrion] + H+ [mitochondrion] + phosphate [mitochondrion] + propionyl-CoA [mitochondrion] | several | - | - | -
oleate transport | oleate [cytoplasm] <-> oleate [mitochondrion] | several | - | - | -
L-glutamine transport | L-glutamine [cytoplasm] <-> L-glutamine [mitochondrion] | several | - | - | -
O-acetyl-L-serine transport | O-acetyl-L-serine [cytoplasm] <-> O-acetyl-L-serine [mitochondrion] | several | - | - | -
hydrogen sulfide transport | hydrogen sulfide [cytoplasm] <-> hydrogen sulfide [mitochondrion] | several | - | - | -
L-cysteinylglycine transport | H+ [cytoplasm] + L-cysteinylglycine [cytoplasm] <-> H+ [mitochondrion] + L-cysteinylglycine [mitochondrion] | several | - | - | -
thiosulfate transport | thiosulfate [cytoplasm] <-> thiosulfate [mitochondrion] | several | - | - | -
sulphite transport | sulphite [cytoplasm] <-> sulphite [mitochondrion] | several | - | - | -
ethyl hexanoate transport, mitochondrial | ethyl hexanoate [mitochondrion] <-> ethyl hexanoate [cytoplasm] | several | - | - | -
ethyl octanoate transport, mitochondrial | ethyl octanoate [mitochondrion] <-> ethyl octanoate [cytoplasm] | several | - | - | -
ethyl butanoate transport, mitochondrial | ethyl butanoate [mitochondrion] <-> ethyl butanoate [cytoplasm] | several | - | - | -
hexyl acetate transport, mitochondrial | hexyl acetate [mitochondrion] -> hexyl acetate [cytoplasm] | several | - | - | -
ethyl decanoate transport, mitochondrial | ethyl decanoate [mitochondrion] -> ethyl decanoate [cytoplasm] | several | - | - | -
ethyl acetate transport, mitochondrial | ethyl acetate [mitochondrion] -> ethyl acetate [cytoplasm] | several | - | - | -
1-propyl alcohol transport, mitochondrial | propanol [mitochondrion] <-> propanol [cytoplasm] | several | - | - | -
methionol transport, mitochondrial | methionol [mitochondrion] <-> methionol [cytoplasm] | several | - | - | -
tyrosol transport, mitochondrial | tyrosol [mitochondrion] <-> tyrosol [cytoplasm] | several | - | - | -
ethyl propionate transport, mitochondrial | ethyl propionate [mitochondrion] <-> ethyl propionate [cytoplasm] | several | - | - | -
polyphosphate transport, c-m | H+ [cytoplasm] + polyphosphate [cytoplasm] <-> H+ [mitochondrion] + polyphosphate [mitochondrion] | several | - | - | -
2-oxoadipate and 2-oxoglutarate transport | 2-oxoadipic acid [mitochondrion] + 2-oxoglutarate [cytoplasm] <-> 2-oxoadipic acid [cytoplasm] + 2-oxoglutarate [mitochondrion] | several | - | ODC2 or ODC1 | 16844075, 11013234
AKG transporter, mitochonrial | 2-oxoglutarate [cytoplasm] + citrate [mitochondrion] <-> 2-oxoglutarate [mitochondrion] + citrate [cytoplasm] | several | - | YHM2 | 20371607
oxoglutarate/malate exchange | (S)-malate [cytoplasm] + 2-oxoglutarate [mitochondrion] -> (S)-malate [mitochondrion] + 2-oxoglutarate [cytoplasm] | several | - | ODC2 or ODC1 | 16844075
citrate transport | citrate [cytoplasm] + phosphoenolpyruvate [mitochondrion] <-> citrate [mitochondrion] + phosphoenolpyruvate [cytoplasm] | several | - | CTP1 | -

Genes: ODC2, ODC1, PET9, AAC3, AAC1, YHM2, AGC1, CTP1, LEU5, RIM2, FLX1, MRS3, MRS4, DIC1, YEA6, YIA6, ORT1, PIC2, MIR1, PET8, SFC1, OAC1, AQR1, JEN1, GNP1, YMC1

Subsystem: Transport [c, m]